Peptide metabolism in Streptococcus agalactiae FSL C1 494
Subsystem of AGORA2 Streptococcus agalactiae FSL C1 494, a genome-scale metabolic model of Streptococcus agalactiae FSL C1 494, version 2.01. It holds 18 reactions and 3 genes.

1. Hydrolysis of L-alanyl-L-aspartate, EC 3.4.11.23
   L-alanyl-L-aspartate + H2O ⇌ L-alanine + L-aspartate  (cytosol)
   Genes: (SAG0024_RS113410 or QOR44_RS04050 [WP_000631567.1]) or SAG0024_RS116640

2. Hydrolysis of L-alanyl-L-glutamine, EC 3.4.11.23
   L-alanyl-L-glutamine + H2O ⇌ L-alanine + L-glutamine  (cytosol)
   Genes: (SAG0024_RS113410 or QOR44_RS04050 [WP_000631567.1]) or SAG0024_RS116640

3. Hydrolysis of L-alanyl-L-glutamate, EC 3.4.11.23
   L-alanyl-L-glutamate + H2O ⇌ L-alanine + L-glutamate  (cytosol)
   Genes: (SAG0024_RS113410 or QOR44_RS04050 [WP_000631567.1]) or SAG0024_RS116640

4. Hydrolysis of L-alanylglycine, EC 3.4.11.23
   L-alanylglycine + H2O ⇌ L-alanine + Glycine  (cytosol)
   Genes: (SAG0024_RS113410 or QOR44_RS04050 [WP_000631567.1]) or SAG0024_RS116640

5. Hydrolysis of L-alanyl-L-histidine, EC 3.4.11.23
   L-alanyl-L-histidine + H2O ⇌ L-alanine + L-histidine  (cytosol)
   Genes: (QOR44_RS04050 [WP_000631567.1] or SAG0024_RS113410) or SAG0024_RS116640

6. Hydrolysis of L-alanyl-L-leucine, EC 3.4.11.23
   L-alanyl-L-leucine + H2O ⇌ L-alanine + L-leucine  (cytosol)
   Genes: (QOR44_RS04050 [WP_000631567.1] or SAG0024_RS113410) or SAG0024_RS116640

7. Hydrolysis of L-alanyl-L-threonine, EC 3.4.11.23
   L-alanyl-L-threonine + H2O ⇌ L-alanine + L-threonine  (cytosol)
   Genes: (SAG0024_RS113410 or QOR44_RS04050 [WP_000631567.1]) or SAG0024_RS116640

8. Hydrolysis of L-methionyl-L-alanine, EC 3.4.11.23
   H2O + L-methionyl-L-alanine ⇌ L-alanine + L-methionine  (cytosol)
   Genes: (QOR44_RS04050 [WP_000631567.1] or SAG0024_RS113410) or SAG0024_RS116640

9. Hydrolysis of Glycyl-L-methionine, EC 3.4.11.23
   Glycyl-L-methionine + H2O ⇌ Glycine + L-methionine  (cytosol)
   Genes: (QOR44_RS04050 [WP_000631567.1] or SAG0024_RS113410) or SAG0024_RS116640

10. Hydrolysis of Glycyl-L-asparagine, EC 3.4.11.23
   Glycyl-L-asparagine + H2O ⇌ L-asparagine + Glycine  (cytosol)
   Genes: (QOR44_RS04050 [WP_000631567.1] or SAG0024_RS113410) or SAG0024_RS116640

11. Hydrolysis of Glycyl-L-aspartate, EC 3.4.11.23
   Glycyl-L-aspartate + H2O ⇌ L-aspartate + Glycine  (cytosol)
   Genes: (QOR44_RS04050 [WP_000631567.1] or SAG0024_RS113410) or SAG0024_RS116640

12. Hydrolysis of Glycyl-L-glutamine, EC 3.4.11.23
   Glycyl-L-glutamine + H2O ⇌ L-glutamine + Glycine  (cytosol)
   Genes: (SAG0024_RS113410 or QOR44_RS04050 [WP_000631567.1]) or SAG0024_RS116640

13. Hydrolysis of Glycyl-L-glutamate, EC 3.4.11.23
   Glycyl-L-glutamate + H2O ⇌ L-glutamate + Glycine  (cytosol)
   Genes: (SAG0024_RS113410 or QOR44_RS04050 [WP_000631567.1]) or SAG0024_RS116640

14. Hydrolysis of Glycylleucine, EC 3.4.11.2
   Glycylleucine + H2O ⇌ Glycine + L-leucine  (cytosol)
   Genes: (SAG0024_RS113410 or QOR44_RS04050 [WP_000631567.1]) or SAG0024_RS116640

15. Hydrolysis of Glycylphenylalanine, EC 3.4.11.2
   Glycylphenylalanine + H2O ⇌ Glycine + L-phenylalanine  (cytosol)
   Genes: (SAG0024_RS113410 or QOR44_RS04050 [WP_000631567.1]) or SAG0024_RS116640

16. Hydrolysis of Prolylglycine, EC 3.4.13.18
   Glycylproline + H2O ⇌ Glycine + L-proline  (cytosol)
   Genes: (QOR44_RS04050 [WP_000631567.1] or SAG0024_RS113410) or SAG0024_RS116640

17. Hydrolysis of Glycyl-L-tyrosine, EC 3.4.11.23
   Glycyl-L-tyrosine + H2O ⇌ Glycine + L-tyrosine  (cytosol)
   Genes: (QOR44_RS04050 [WP_000631567.1] or SAG0024_RS113410) or SAG0024_RS116640

18. Gly-Cys aminopeptidase
   Gly-Cys + H2O → L-cysteine + Glycine  (cytosol)
   Genes: (QOR44_RS04050 [WP_000631567.1] or SAG0024_RS113410) or SAG0024_RS116640

Genes: SAG0024_RS113410, QOR44_RS04050, SAG0024_RS116640